F_nucleatum_subsp_nucleatum (behzadk/ParaGEM): Vitamins and Cofactor Biosynthesis
Organism: an organism or community that the file does not name
4 reactions and 3 genes.
The model file names no subsystems; reactions are grouped by the subsystem or pathway that their identifiers have in BiGG, VMH, KEGG or MetaCyc, so a group may be only a fragment of its pathway.

reaction | equation | compartment | EC | gene rule | PMID
Phosphopantothenate-cysteine ligase | D-4'-Phosphopantothenate + CTP + L-Cysteine -> N-((R)-4-Phosphopantothenoyl)-L-cysteine + CDP + H+ + Phosphate | cytosol | 6.3.2.5 | AAL94907_1 | -
Oxygen Independent coproporphyrinogen-III oxidase | 2 S-Adenosyl-L-methionine + Coproporphyrinogen III + 2 NADPH + 2 Ferredoxin (oxidized form 4:2) -> 2 CO2 + 2 5'-Deoxyadenosine + 2 H+ + 2 L-Methionine + 2 NADP+ + Protoporphyrinogen IX + 2 Ferredoxin (reduced form 4:2) | cytosol | - | AAL94756_1 | -
2C-methyl-D-erythritol 2,4 cyclodiphosphate dehydratase | 2-C-methyl-D-erythritol 2,4-cyclodiphosphate + H+ + Ferredoxin (reduced form 4:2) -> 1-hydroxy-2-methyl-2-(E)-butenyl 4-diphosphate + H2O + Ferredoxin (oxidized form 4:2) | cytosol | - | AAL94674_1 | -
Protoporphyrinogen oxidase (anaerobic, menaquinone) | 3 Menaquinone 8 + Protoporphyrinogen IX -> 3 Menaquinol 8 + Protoporphyrin | cytosol | - | - | -